Cardiolipin Biosynthesis CL(i-12:0/18:0/i-24:0/a-25:0) (SMP0697744)

Organism: Rattus norvegicus
Category: Metabolite Pathway / Metabolic
Propagated by homology from SMP0240030

Description:
Cardiolipin (CL) is an important component of the inner mitochondrial membrane where it constitutes about 20% of the total lipid composition. It is essential for the optimal function of numerous enzymes that are involved in mitochondrial energy metabolism (Wikipedia). Cardiolipin biosynthesis occurs mainly in the mitochondria, but there also exists an alternative synthesis route for CDP-diacylglycerol that takes place in the endoplasmic reticulum. This second route may supplement this pathway. All membrane-localized enzymes are coloured dark green in the image. First, dihydroxyacetone phosphate (or glycerone phosphate) from glycolysis is used by the cytosolic enzyme glycerol-3-phosphate dehydrogenase [NAD(+)] to synthesize sn-glycerol 3-phosphate. Second, the mitochondrial outer membrane enzyme glycerol-3-phosphate acyltransferase esterifies an acyl-group to the sn-1 position of sn-glycerol 3-phosphate to form 1-acyl-sn-glycerol 3-phosphate (lysophosphatidic acid or LPA). Third, the enzyme 1-acyl-sn-glycerol-3-phosphate acyltransferase converts LPA into phosphatidic acid (PA or 1,2-diacyl-sn-glycerol 3-phosphate) by esterifying an acyl-group to the sn-2 position of the glycerol backbone. PA is then transferred to the inner mitochondrial membrane to continue cardiolipin synthesis. Fourth, magnesium-dependent phosphatidate cytidylyltransferase catalyzes the conversion of PA into CDP-diacylglycerol. Fifth, CDP-diacylglycerol--glycerol-3-phosphate 3-phosphatidyltransferase synthesizes phosphatidylglycerophosphate (PGP). Sixth, phosphatidylglycerophosphatase and protein-tyrosine phosphatase dephosphorylates PGP to form phosphatidylglycerol (PG). Last, cardiolipin synthase catalyzes the synthesis of cardiolipin by transferring a phosphatidyl group from a second CDP-diacylglycerol to PG. It requires a divalent metal cation cofactor.

References:
PMID 15057822, PMID 22673903, PMID 15489334, PMID 15632090